Geraniol degradation in an organism or community that the file does not name
Subsystem of agita_genomic (mishakula-group/Dechloromonas_agitata_GSM), a genome-scale metabolic model of an organism or community that the file does not name. It holds 6 reactions and 7 genes.
The model file names no subsystems; reactions are grouped by the subsystem or pathway that their identifiers have in BiGG, VMH, KEGG or MetaCyc, so a group may be only a fragment of its pathway.

- 3-Hydroxy-3-(4-methylpent-3-en-1-yl)glutaryl-CoA0 [agitata_c] + 0.01 agitata_rxn07879_agitata_c0_agitata_c upper bound [fraction_reaction] <-> Acetate0 [agitata_c] + 7-Methyl-3-oxo-6-octenoyl-CoA0 [agitata_c] + 0.01 agitata_rxn07879_agitata_c0_agitata_c lower bound [fraction_reaction]. 3-hydroxy-3-(4-methylpent-3-en-1-yl)glutaryl-CoA acetate-lyase (7-methyl-3-oxooct-6-enoyl-CoA-forming) (EC 4.1.3.4), encoded by agitata_NZ_KI912532_1_793776_794672.
- CoA0 [agitata_c] + 7-Methyl-3-oxo-6-octenoyl-CoA0 [agitata_c] + 0.01 agitata_rxn07880_agitata_c0_agitata_c upper bound [fraction_reaction] <-> Acetyl-CoA0 [agitata_c] + 5-Methylhex-4-enoyl-CoA0 [agitata_c] + 0.01 agitata_rxn07880_agitata_c0_agitata_c lower bound [fraction_reaction]. 7-methyl-3-oxo-6-octenoyl-CoA:acetyl-CoA C-acyltransferase (EC 2.3.1.16), encoded by agitata_NZ_KI912532_1_2268105_2269373.
- CoA0 [agitata_c] + 5-Methyl-3-oxo-4-hexenoyl-CoA0 [agitata_c] + 0.01 agitata_rxn07884_agitata_c0_agitata_c upper bound [fraction_reaction] <-> Dimethylacryloyl-CoA0 [agitata_c] + Acetyl-CoA0 [agitata_c] + H+0 [agitata_c] + 0.01 agitata_rxn07884_agitata_c0_agitata_c lower bound [fraction_reaction]. 3-methylcrotonyl-CoA:acetyl-CoA C-acyltransferase (EC 2.3.1.16), encoded by agitata_NZ_KI912532_1_2268105_2269373.
- 3-Hydroxy-5-methylhex-4-enoyl-CoA0 [agitata_c] + NAD0 [agitata_c] + 0.01 agitata_rxn07883_agitata_c0_agitata_c upper bound [fraction_reaction] <-> 5-Methyl-3-oxo-4-hexenoyl-CoA0 [agitata_c] + H+0 [agitata_c] + NADH0 [agitata_c] + 0.01 agitata_rxn07883_agitata_c0_agitata_c lower bound [fraction_reaction]. 3-hydroxy-5-methylhex-4-enoyl-CoA:NAD+ oxidoreductase (EC 1.1.1.35), encoded by agitata_NZ_KI912532_1_2270363_2272231.
- ATP0 [agitata_c] + Geranoyl-CoA0 [agitata_c] + H2CO30 [agitata_c] + 0.01 agitata_rxn11569_agitata_c0_agitata_c upper bound [fraction_reaction] <-> ADP0 [agitata_c] + Isohexenyl-glutaconyl-CoA0 [agitata_c] + H+0 [agitata_c] + Phosphate0 [agitata_c] + 0.01 agitata_rxn11569_agitata_c0_agitata_c lower bound [fraction_reaction]. geranoyl-CoA:carbon-dioxide ligase (ADP-forming) (EC 6.4.1.5), encoded by (agitata_NZ_KI912532_1_1107628_1109628 or agitata_NZ_KI912532_1_791449_793437) and agitata_NZ_KI912532_1_789041_790645.
- (2E)-5-Methylhexa-2,4-dienoyl-CoA0 [agitata_c] + H2O0 [agitata_c] + 0.01 agitata_rxn07882_agitata_c0_agitata_c upper bound [fraction_reaction] <-> 3-Hydroxy-5-methylhex-4-enoyl-CoA0 [agitata_c] + 0.01 agitata_rxn07882_agitata_c0_agitata_c lower bound [fraction_reaction]. 3-hydroxy-5-methylhex-4-enoyl-CoA hydro-lyase (EC 4.2.1.17), encoded by agitata_NZ_KI912532_1_2270378_2272243.

Genes: agitata_NZ_KI912532_1_793776_794672, agitata_NZ_KI912532_1_2268105_2269373, agitata_NZ_KI912532_1_2270378_2272243, agitata_NZ_KI912532_1_2270363_2272231, agitata_NZ_KI912532_1_1107628_1109628, agitata_NZ_KI912532_1_791449_793437, agitata_NZ_KI912532_1_789041_790645